One subsystem of DL (cumbof/muODE), a genome-scale metabolic model of an organism or community that the file does not name: 3 reactions and 2 genes.

1. O-Succinylbenzoate:CoA ligase (AMP-forming), EC 6.2.1.26
   ATP + CoA + Succinylbenzoate → PPi + H+ + AMP + Succinylbenzoyl-CoA  (cytosol)
   Genes: CP102280_1_1060

2. menaquinone biosynthesis protein-related, EC 2.2.1.9
   H+ + 2-Oxoglutarate + Isochorismate → CO2 + Pyruvate + SHCHC  (cytosol)

3. 2-succinyl-5-enolpyruvyl-6-hydroxy-3-cyclohexene-1-carboxylate synthase, EC 2.2.1.9
   H+ + 2-Oxoglutarate + Isochorismate → CO2 + 2-Succinyl-5-enolpyruvyl-6-hydroxy-3-cyclohexene-1-carboxylate  (cytosol)
   Genes: CP102280_1_1581

Subsystem: 2-carboxy-1,4-naphthoquinol biosynthesis